Staphylococcus_aureus_subsp._aureus_USA300_TCH1516_GCF_000017085.1 (wupeng1998/PEAR): Transport, Outer Membrane Porin
Organism: Staphylococcus aureus subsp. aureus USA300
22 reactions.
The model file names no subsystems; reactions are grouped by the subsystem or pathway that their identifiers have in BiGG, VMH, KEGG or MetaCyc, so a group may be only a fragment of its pathway.

1. Glucose transport via diffusion (extracellular to periplasm)
   D-Glucose [extracellular space] <=> D-Glucose [periplasm]

2. H2O transport via diffusion (extracellular to periplasm)
   H2O [extracellular space] <=> H2O [periplasm]
   Genes: none (spontaneous)

3. Chloride (Cl-1) transport via diffusion (extracellular to periplasm)
   Chloride [extracellular space] <=> Chloride [periplasm]

4. Calcium (Ca+2) transport via diffusion (extracellular to periplasm), EC 3.6.3.8
   Calcium [extracellular space] <=> Calcium [periplasm]

5. Cobalt (Co+2) transport via diffusion (extracellular to periplasm)
   Co2+ [extracellular space] <=> Co2+ [periplasm]

6. Copper (Cu+2) transport via diffusion (extracellular to periplasm)
   Copper [extracellular space] <=> Copper [periplasm]

7. Iron (II) transport via diffusion (extracellular to periplasm)
   Fe2+ [extracellular space] <=> Fe2+ [periplasm]

8. Iron (III) transport via diffusion (extracellular to periplasm)
   Iron (Fe3+) [extracellular space] <=> Iron (Fe3+) [periplasm]

9. Glucose transport via diffusion (extracellular to periplasm)
   D-Glucose [extracellular space] => D-Glucose [periplasm]

10. Proton transport via diffusion (extracellular to periplasm)
   H+ [extracellular space] <=> H+ [periplasm]

11. Potassium transport via diffusion (extracellular to periplasm)
   Potassium [extracellular space] <=> Potassium [periplasm]

12. Magnesium (Mg+2) transport via diffusion (extracellular to periplasm)
   Magnesium [extracellular space] <=> Magnesium [periplasm]

13. Manganese (Mn+2) transport via diffusion (extracellular to periplasm)
   Manganese [extracellular space] <=> Manganese [periplasm]

14. Molybdate transport via diffusion (extracellular to periplasm)
   Molybdate [extracellular space] <=> Molybdate [periplasm]

15. Sodium transport via diffusion (extracellular to periplasm)
   Sodium [extracellular space] <=> Sodium [periplasm]

16. Ammonia transport via diffusion (extracellular to periplasm)
   Ammonium [extracellular space] <=> Ammonium [periplasm]

17. Nickel transport via diffusion (extracellular to periplasm)
   Nickel [extracellular space] <=> Nickel [periplasm]

18. Oxygen transport via diffusion (extracellular to periplasm)
   O2 [extracellular space] <=> O2 [periplasm]

19. CO2 transport via diffusion (extracellular to periplasm)
   CO2 [extracellular space] <=> CO2 [periplasm]

20. Phosphate transport via diffusion (extracellular to periplasm)
   Phosphate [extracellular space] <=> Phosphate [periplasm]

21. Sulfate transport via diffusion (extracellular to periplasm)
   Sulfate [extracellular space] <=> Sulfate [periplasm]

22. Zinc (Zn+2) transport via diffusion (extracellular to periplasm)
   Zinc [extracellular space] <=> Zinc [periplasm]